Metabolic pathways - Asparagus officinalis (garden asparagus) (part 11 of 13)
KEGG pathway aof01100
Organism: Asparagus officinalis (garden asparagus) (Eukaryotes > Plants > Monocots > Asparagus family)
Projected from a reference pathway through KEGG orthologs, so not all of it need apply to this organism.
Only part of this genome's gene assignments is listed here.

## Further reactions
* Pyridoxal phosphate <=> Pyridoxamine phosphate. Pyridoxamine phosphate + H2O + Oxygen <=> Pyridoxal phosphate + Ammonia + Hydrogen peroxide (R00277, EC 1.4.3.5). Catalysed by pyridoxamine 5'-phosphate oxidase: 109825740.
* Pyridoxamine phosphate <=> Pyridoxamine. ATP + Pyridoxamine <=> ADP + Pyridoxamine phosphate (R02493, EC 2.7.1.35). Catalysed by pyridoxine kinase: 109829123.
* Pyridoxamine phosphate <=> Pyridoxamine. Pyridoxamine + Orthophosphate <=> Pyridoxamine phosphate + H2O (R02494, EC 3.1.3.74). Catalysed by pyridoxal phosphate phosphatase PHOSPHO2: 109842437, 109842918, 109847127.
* D-Gluconic acid <=> 6-Phospho-D-gluconate. ATP + D-Gluconic acid <=> ADP + 6-Phospho-D-gluconate (R01737, EC 2.7.1.12). Catalysed by gluconokinase: 109819907.
* O-Phospho-L-serine <=> L-Cysteine. O-Phospho-L-serine + Hydrogen sulfide <=> L-Cysteine + Orthophosphate (R07274, EC 2.5.1.47). Catalysed by cysteine synthase: 109820097, 109821328, 109830211, 109835787, 109836265, 109844333, 109844954, 109846428.
* N-Formyl-4-amino-5-aminomethyl-2-methylpyrimidine <=> 4-Amino-5-aminomethyl-2-methylpyrimidine. N-Formyl-4-amino-5-aminomethyl-2-methylpyrimidine + H2O <=> 4-Amino-5-aminomethyl-2-methylpyrimidine + Formate (R11313, EC 3.5.1.-). Catalysed by formylaminopyrimidine deformylase / aminopyrimidine aminohydrolase: 109850959.
* 4-Amino-5-aminomethyl-2-methylpyrimidine <=> 4-Amino-5-hydroxymethyl-2-methylpyrimidine. 4-Amino-5-aminomethyl-2-methylpyrimidine + H2O <=> 4-Amino-5-hydroxymethyl-2-methylpyrimidine + Ammonia (R09993, EC 3.5.99.-). Catalysed by formylaminopyrimidine deformylase / aminopyrimidine aminohydrolase: 109850959; thiamine phosphate phosphatase / amino-HMP aminohydrolase: 109839392, 109847288.
* Androstenedione <=> 5alpha-Androstane-3,17-dione. 5alpha-Androstane-3,17-dione + NADP+ <=> Androstenedione + NADPH + H+ (R10242, EC 1.3.1.22). Catalysed by 3-oxo-5-alpha-steroid 4-dehydrogenase 3 / polyprenol reductase: 109827724, 109848985.
* Estrone <=> Estradiol-17beta. Estradiol-17beta + NAD+ <=> Estrone + NADH + H+ (R02352, EC 1.1.1.62). Catalysed by 17beta-estradiol 17-dehydrogenase / very-long-chain 3-oxoacyl-CoA reductase: 109823841.
* Estriol <=> 16alpha-Hydroxyestrone. Estriol + NAD+ <=> 16alpha-Hydroxyestrone + NADH + H+ (R04681, EC 1.1.1.62). Catalysed by 17beta-estradiol 17-dehydrogenase / very-long-chain 3-oxoacyl-CoA reductase: 109823841.
* Estriol <=> 16alpha-Hydroxyestrone. Estriol + NADP+ <=> 16alpha-Hydroxyestrone + NADPH + H+ (R04682, EC 1.1.1.62). Catalysed by 17beta-estradiol 17-dehydrogenase / very-long-chain 3-oxoacyl-CoA reductase: 109823841.
* Estrone <=> Estradiol-17beta. Estradiol-17beta + NADP+ <=> Estrone + NADPH + H+ (R02353, EC 1.1.1.62). Catalysed by 17beta-estradiol 17-dehydrogenase / very-long-chain 3-oxoacyl-CoA reductase: 109823841.
* Thymidine <=> dTMP. ATP + Thymidine <=> ADP + dTMP (R01567, EC 2.7.1.21). Catalysed by thymidine kinase: 109822130, 109834460.
* dTMP <=> dTDP. dTDP + H2O <=> dTMP + Orthophosphate (R02092, EC 3.6.1.5). Catalysed by apyrase: 109832566, 109849711; apyrase: 109848171.
* dTDP <=> dTTP. dTTP + H2O <=> dTDP + Orthophosphate (R02095, EC 3.6.1.5). Catalysed by apyrase: 109832566, 109849711; apyrase: 109848171.
* dTTP <=> dTMP. dTTP + H2O <=> dTMP + Diphosphate (R11323, EC 3.6.1.9). Catalysed by ectonucleotide pyrophosphatase/phosphodiesterase family member 1/3: 109820808.
* Thymidine <=> dTMP. dTMP + H2O <=> Thymidine + Orthophosphate (R01569, EC 3.1.3.5, 3.1.3.89). Catalysed by 5'/3'-nucleotidase: 109833759, 109835404; 5'-deoxynucleotidase: 109833465, 109841297.
* 8-Amino-7-oxononanoate <=> 7,8-Diaminononanoate. Spermidine + 8-Amino-7-oxononanoate <=> N-(3-Aminopropyl)-4-aminobutanal + 7,8-Diaminononanoate (R13517, EC 2.6.1.127). Catalysed by bifunctional dethiobiotin synthetase / spermidine---8-amino-7-oxononanoate transaminase: 109842617.
* 7,8-Diaminononanoate <=> 8-Amino-7-(carboxyamino)nonanoate. 7,8-Diaminononanoate + CO2 <=> 8-Amino-7-(carboxyamino)nonanoate (R12933, EC 6.3.3.3). Catalysed by bifunctional dethiobiotin synthetase / spermidine---8-amino-7-oxononanoate transaminase: 109842617.
* Biotin <=> Biotinyl-5'-AMP. ATP + Biotin <=> Diphosphate + Biotinyl-5'-AMP (R01074, EC 6.3.4.10, 6.3.4.11, 6.3.4.15, 6.3.4.9). Catalysed by biotin---protein ligase: 109831799.
* Biotinyl-5'-AMP <=> Holo-[carboxylase]. Biotinyl-5'-AMP + Apo-[carboxylase] <=> AMP + Holo-[carboxylase] (R05145, EC 6.3.4.10, 6.3.4.11, 6.3.4.15, 6.3.4.9). Catalysed by biotin---protein ligase: 109831799.
* Allantoate <=> (S)-Ureidoglycine. Allantoate + H2O <=> (S)-Ureidoglycine + Ammonia + CO2 (R02423, EC 3.5.3.9). Catalysed by allantoate deiminase: 109834422.
* (S)-Ureidoglycine <=> (S)-Ureidoglycolate. (S)-Ureidoglycine + H2O <=> (S)-Ureidoglycolate + Ammonia (R05554, EC 3.5.3.26). Catalysed by (S)-ureidoglycine aminohydrolase: 109838862.
* (S)-Ureidoglycolate <=> Ammonia + Glyoxylate. (S)-Ureidoglycolate + H2O <=> Glyoxylate + 2 Ammonia + CO2 (R00469, EC 3.5.1.116). Catalysed by ureidoglycolate amidohydrolase: 109848756.
* HCO3- <=> CO2. HCO3- + H+ <=> CO2 + H2O (R10092, EC 4.2.1.1). Catalysed by carbonic anhydrase: 109832418, 109844795; carbonic anhydrase: 109824645, 109829439, 109834029, 109846434.
* ADP-glucose <=> D-Glucose 1-phosphate. ADP-glucose + H2O <=> AMP + D-Glucose 1-phosphate (R00951, EC 3.6.1.21). Catalysed by ADP-sugar diphosphatase: 109821948.
* Starch <=> Dextrin. Starch <=> Dextrin + Maltose (R02112, EC 3.2.1.1, 3.2.1.2). Catalysed by alpha-amylase: 109820177, 109837814, 109844811, 109848023; beta-amylase: 109821725, 109824948, 109833308, 109839007, 109848851, 109849119.
* Maltodextrin <=> Maltose. Maltodextrin + H2O <=> Maltose (R11262, EC 3.2.1.1, 3.2.1.2). Catalysed by alpha-amylase: 109820177, 109837814, 109844811, 109848023; beta-amylase: 109821725, 109824948, 109833308, 109839007, 109848851, 109849119.
* Maltose <=> D-Glucose. Maltose + H2O <=> 2 D-Glucose (R00028, EC 3.2.1.20). Catalysed by alpha-glucosidase: 109819765, 109836569, 109845629.
* Maltose <=> D-Glucose. Amylose + n D-Glucose <=> n Maltose (R05196, EC 2.4.1.25). Catalysed by 4-alpha-glucanotransferase: 109833891, 109848712.
* 6-Pyruvoyltetrahydropterin <=> 6-Lactoyl-5,6,7,8-tetrahydropterin. 6-Lactoyl-5,6,7,8-tetrahydropterin + NADP+ <=> 6-Pyruvoyltetrahydropterin + NADPH + H+ (R04285, EC 1.1.1.184). Catalysed by carbonyl reductase 1: 109824737, 109826236, 109830212.
* 7,8-Dihydrobiopterin <=> Sepiapterin. 7,8-Dihydrobiopterin + NADP+ <=> Sepiapterin + NADPH + H+ (R02975, EC 1.1.1.184). Catalysed by carbonyl reductase 1: 109824737, 109826236, 109830212.
* 4a-Hydroxytetrahydrobiopterin <=> Dihydrobiopterin. 4a-Hydroxytetrahydrobiopterin <=> Dihydrobiopterin + H2O (R04734, EC 4.2.1.96). Catalysed by 4a-hydroxytetrahydrobiopterin dehydratase: 109826510.
* O-Acetyl-L-serine <=> S-Sulfo-L-cysteine. O-Acetyl-L-serine + Thiosulfate <=> S-Sulfo-L-cysteine + Acetate (R03132, EC 2.5.1.144). Catalysed by S-sulfo-L-cysteine synthase (O-acetyl-L-serine-dependent): 109830677.
* Naringenin <=> Naringenin 7-O-beta-D-glucoside. Naringenin 7-O-beta-D-glucoside + H2O <=> Naringenin + beta-D-Glucose (R13081, EC 3.2.1.21). Catalysed by beta-glucosidase: 109820359, 109828430, 109828431, 109832911, 109832913, 109832917, 109843897, 109844507; beta-glucosidase: 109825255, 109826064, 109826297, 109836242, 109836371, 109839886, 109844824, 109846401.
* Apigenin <=> Luteolin. Apigenin + [Reduced NADPH---hemoprotein reductase] + Oxygen <=> Luteolin + [Oxidized NADPH---hemoprotein reductase] + H2O (R06537, EC 1.14.14.82). Catalysed by flavonoid 3'-monooxygenase: 109819797, 109835873, 109837072.
* Tyramine <=> 4-Hydroxyphenylacetaldehyde. Tyramine + H2O + Oxygen <=> 4-Hydroxyphenylacetaldehyde + Ammonia + Hydrogen peroxide (R02382, EC 1.4.3.21). Catalysed by primary-amine oxidase: 109824828, 109825605, 109832772, 109833761.
* Very-long-chain acyl-CoA <=> Very-long-chain trans-2,3-dehydroacyl-CoA. Very-long-chain acyl-CoA + NADP+ <=> Very-long-chain trans-2,3-dehydroacyl-CoA + NADPH + H+ (R10828, EC 1.3.1.93). Catalysed by very-long-chain enoyl-CoA reductase: 109820289, 109829876.
* 1,3-Diaminopropane <=> 3-Aminopropanal. 1,3-Diaminopropane + Oxygen + H2O <=> 3-Aminopropanal + Ammonia + Hydrogen peroxide (R03139, EC 1.4.3.21). Catalysed by primary-amine oxidase: 109824828, 109825605, 109832772, 109833761.
* (S)-4-Hydroxymandelonitrile <=> Dhurrin. Dhurrin + H2O <=> (S)-4-Hydroxymandelonitrile + beta-D-Glucose (R10035, EC 3.2.1.21). Catalysed by beta-glucosidase: 109822545, 109827373, 109827377, 109845625; beta-glucosidase: 109820359, 109828430, 109828431, 109832911, 109832913, 109832917, 109843897, 109844507; beta-glucosidase: 109825255, 109826064, 109826297, 109836242, 109836371, 109839886, 109844824, 109846401.
* Sphinganine <=> Sphinganine 1-phosphate. ATP + Sphinganine <=> ADP + Sphinganine 1-phosphate (R02976, EC 2.7.1.91). Catalysed by sphingosine kinase: 109829982, 109849533.
* Sphinganine 1-phosphate <=> Ethanolamine phosphate. Sphinganine 1-phosphate <=> Ethanolamine phosphate + Hexadecanal (R02464, EC 4.1.2.27). Catalysed by sphinganine-1-phosphate aldolase: 109824028.
* Sphinganine <=> Dihydroceramide. Dihydroceramide + H2O <=> Fatty acid + Sphinganine (R06518, EC 3.5.1.23). Catalysed by dihydroceramidase: 109834279; neutral ceramidase: 109825510, 109841128, 109848323.
* Dihydroceramide <=> Phytoceramide. Dihydroceramide + 2 Ferrocytochrome b5 + Oxygen + 2 H+ <=> Phytoceramide + 2 Ferricytochrome b5 + H2O (R06526, EC 1.14.18.5). Catalysed by sphinganine C4-monooxygenase: 109820323, 109831018, 109832009, 109832014, 109832016, 109832018, 109832019, 109832020, 109832465, 109832475, 109832482, 109832580, 109832581, 109832604, 109836119, 109836120, 109839696, 109843333.
* Sphinganine <=> Phytosphingosine. Sphinganine + 2 Ferrocytochrome b5 + Oxygen + 2 H+ <=> Phytosphingosine + 2 Ferricytochrome b5 + H2O (R06525, EC 1.14.18.5). Catalysed by sphinganine C4-monooxygenase: 109820323, 109831018, 109832009, 109832014, 109832016, 109832018, 109832019, 109832020, 109832465, 109832475, 109832482, 109832580, 109832581, 109832604, 109836119, 109836120, 109839696, 109843333.
* Phytosphingosine <=> Phytoceramide. Phytoceramide + H2O <=> Fatty acid + Phytosphingosine (R06528, EC 3.5.1.23). Catalysed by neutral ceramidase: 109825510, 109841128, 109848323.
* N-Acylsphingosine <=> Ceramide 1-phosphate. ATP + N-Acylsphingosine <=> ADP + Ceramide 1-phosphate (R01495, EC 2.7.1.138). Catalysed by ceramide kinase: 109839357.
* N-Acylsphingosine <=> Sphingosine. Acyl-CoA + Sphingosine <=> CoA + N-Acylsphingosine (R01496, EC 2.3.1.291, 2.3.1.297). Catalysed by very-long-chain ceramide synthase: 109840276, 109849413; ceramide synthase: 109848904.
* N-Acylsphingosine <=> Glucosylceramide. Glucosylceramide + H2O <=> D-Glucose + N-Acylsphingosine (R01498, EC 3.2.1.45). Catalysed by non-lysosomal glucosylceramidase: 109823865, 109825742, 109830179, 109836384.
* S-(Hydroxymethyl)glutathione <=> S-Formylglutathione. S-(Hydroxymethyl)glutathione + NAD+ <=> S-Formylglutathione + NADH + H+ (R06983, EC 1.1.1.284). Catalysed by S-(hydroxymethyl)glutathione dehydrogenase / alcohol dehydrogenase: 109833970, 109848448.
* S-Formylglutathione <=> Formate. S-Formylglutathione + H2O <=> Formate + Glutathione (R00527, EC 3.1.2.12). Catalysed by S-formylglutathione hydrolase: 109843716, 109848933.
* (GlcNAc)2 (Man)5 (Asn)1 <=> (GlcNAc)3 (Man)5 (Asn)1. UDP-N-acetyl-D-glucosamine + G00012 <=> UDP + G00013 (R05983, EC 2.4.1.101). Catalysed by alpha-1,3-mannosyl-glycoprotein beta-1,2-N-acetylglucosaminyltransferase: 109848312.
* D-Galacturonate <=> 1-Phospho-alpha-D-galacturonate. ATP + D-Galacturonate <=> ADP + 1-Phospho-alpha-D-galacturonate (R01980, EC 2.7.1.44). Catalysed by galacturonokinase: 109841408.
* Molybdoenzyme molybdenum cofactor <=> Thio-molybdenum cofactor. Molybdoenzyme molybdenum cofactor + L-Cysteine + Reduced acceptor + H+ <=> Thio-molybdenum cofactor + L-Alanine + H2O + Acceptor (R11583, EC 2.8.1.9). Catalysed by molybdenum cofactor sulfurtransferase: 109844527.
* Dopamine <=> 3,4-Dihydroxyphenylacetaldehyde. Dopamine + H2O + Oxygen <=> 3,4-Dihydroxyphenylacetaldehyde + Ammonia + Hydrogen peroxide (R04300, EC 1.4.3.21). Catalysed by primary-amine oxidase: 109824828, 109825605, 109832772, 109833761.
* gamma-L-Glutamyl-L-cysteine <=> 5-Oxoproline + L-Cysteine (R02743, EC 4.3.2.9). Catalysed by gamma-glutamylcyclotransferase, plant: 109821597, 109842906, 109848877.
* 5-Oxoproline <=> L-Glutamate. ATP + 5-Oxoproline + 2 H2O <=> ADP + Orthophosphate + L-Glutamate (R00251, EC 3.5.2.9). Catalysed by 5-oxoprolinase (ATP-hydrolysing): 109823042.
* Propanoate <=> Propanoyl-CoA. ATP + Propanoate + CoA <=> AMP + Diphosphate + Propanoyl-CoA (R00925, EC 6.2.1.1). Catalysed by acetyl-CoA synthetase: 109824384.
* D-Tagatose 6-phosphate <=> D-Tagatose 1,6-bisphosphate. D-Tagatose 6-phosphate + ATP <=> D-Tagatose 1,6-bisphosphate + ADP (R03236, EC 2.7.1.11). Catalysed by 6-phosphofructokinase 1: 109820760, 109826803, 109840191, 109840616, 109847172, 109849124.
* D-Tagatose 6-phosphate <=> D-Tagatose 1,6-bisphosphate. CTP + D-Tagatose 6-phosphate <=> CDP + D-Tagatose 1,6-bisphosphate (R03237, EC 2.7.1.11). Catalysed by 6-phosphofructokinase 1: 109820760, 109826803, 109840191, 109840616, 109847172, 109849124.
* D-Tagatose 6-phosphate <=> D-Tagatose 1,6-bisphosphate. UTP + D-Tagatose 6-phosphate <=> UDP + D-Tagatose 1,6-bisphosphate (R03238, EC 2.7.1.11). Catalysed by 6-phosphofructokinase 1: 109820760, 109826803, 109840191, 109840616, 109847172, 109849124.
* D-Tagatose 6-phosphate <=> D-Tagatose 1,6-bisphosphate. ITP + D-Tagatose 6-phosphate <=> IDP + D-Tagatose 1,6-bisphosphate (R03239, EC 2.7.1.11). Catalysed by 6-phosphofructokinase 1: 109820760, 109826803, 109840191, 109840616, 109847172, 109849124.
* D-myo-Inositol 1,4,5-trisphosphate <=> 1D-myo-Inositol 1,4-bisphosphate. D-myo-Inositol 1,4,5-trisphosphate + H2O <=> 1D-myo-Inositol 1,4-bisphosphate + Orthophosphate (R03394, EC 3.1.3.56). Catalysed by type I inositol polyphosphate 5-phosphatase IP5P1/2: 109822184.
* 1D-myo-Inositol 1,4-bisphosphate <=> myo-Inositol 4-phosphate. 1D-myo-Inositol 1,4-bisphosphate + H2O <=> myo-Inositol 4-phosphate + Orthophosphate (R03393, EC 3.1.3.57). Catalysed by 3'(2'), 5'-bisphosphate nucleotidase / inositol polyphosphate 1-phosphatase: 109824316.
* myo-Inositol 4-phosphate <=> myo-Inositol. myo-Inositol 4-phosphate + H2O <=> myo-Inositol + Orthophosphate (R01186, EC 3.1.3.25). Catalysed by myo-inositol-1(or 4)-monophosphatase: 109820163; inositol-phosphate phosphatase / L-galactose 1-phosphate phosphatase: 109820443, 109820444, 109834403; inositol-phosphate phosphatase / L-galactose 1-phosphate phosphatase / histidinol-phosphatase: 109828921, 109844836.
* D-myo-Inositol 1,4,5-trisphosphate <=> 1D-myo-Inositol 1,3,4,5-tetrakisphosphate. 1D-myo-Inositol 1,3,4,5-tetrakisphosphate + H2O <=> D-myo-Inositol 1,4,5-trisphosphate + Orthophosphate (R03434, EC 3.1.3.62). Catalysed by multiple inositol-polyphosphate phosphatase / 2,3-bisphosphoglycerate 3-phosphatase: 109830085, 109842764, 109842875, 109843642.
* 1D-myo-Inositol 1,3,4,5-tetrakisphosphate <=> 1D-myo-Inositol 1,3,4-trisphosphate. ATP + 1D-myo-Inositol 1,3,4-trisphosphate <=> ADP + 1D-myo-Inositol 1,3,4,5-tetrakisphosphate (R03428, EC 2.7.1.159). Catalysed by inositol-1,3,4-trisphosphate 5/6-kinase / inositol-tetrakisphosphate 1-kinase: 109822557, 109825073, 109834328; inositol-1,3,4-trisphosphate 5/6-kinase: 109828334, 109828336, 109842794.
* Agmatine <=> N-Carbamoylputrescine. Agmatine + H2O <=> N-Carbamoylputrescine + Ammonia (R01416, EC 3.5.3.12). Catalysed by agmatine deiminase: 109849420.
* N-Carbamoylputrescine <=> Putrescine. N-Carbamoylputrescine + H2O <=> Putrescine + CO2 + Ammonia (R01152, EC 3.5.1.53). Catalysed by N-carbamoylputrescine amidase: 109840214, 109849072.
* 4-Aminobutyraldehyde <=> 4-Aminobutanoate. 4-Aminobutyraldehyde + NADP+ + H2O <=> 4-Aminobutanoate + NADPH + H+ (R01986, EC 1.2.1.3). Catalysed by aldehyde dehydrogenase (NAD+): 109823674, 109830308, 109830441, 109839548, 109839572, 109840303, 109840712; aldehyde dehydrogenase family 7 member A1: 109845011.
* 4-Aminobutyraldehyde <=> 4-Aminobutanoate. 4-Aminobutyraldehyde + NAD+ + H2O <=> 4-Aminobutanoate + NADH + H+ (R02549, EC 1.2.1.3). Catalysed by aldehyde dehydrogenase (NAD+): 109823674, 109830308, 109830441, 109839548, 109839572, 109840303, 109840712; aldehyde dehydrogenase family 7 member A1: 109845011.
* N-Methylputrescine <=> 1-Methylpyrrolinium. N-Methylputrescine + Oxygen + H+ <=> 1-Methylpyrrolinium + Hydrogen peroxide + Ammonia (R04027, EC 1.4.3.21). Catalysed by primary-amine oxidase: 109824828, 109825605, 109832772, 109833761.
* Spermidine <=> 1,3-Diaminopropane + 4-Aminobutyraldehyde. Spermidine + Oxygen + H2O <=> 1,3-Diaminopropane + 4-Aminobutyraldehyde + Hydrogen peroxide (R01914, EC 1.5.3.14). Catalysed by polyamine oxidase: 109819841, 109820991.
* Spermidine <=> Putrescine. Spermidine + Oxygen + H2O <=> Putrescine + 3-Aminopropanal + Hydrogen peroxide (R09077, EC 1.5.3.17). Catalysed by polyamine oxidase: 109827207, 109845387.
* 3,4-Dihydroxymandelaldehyde <=> 3,4-Dihydroxyphenylethyleneglycol. 3,4-Dihydroxyphenylethyleneglycol + NAD+ <=> 3,4-Dihydroxymandelaldehyde + NADH + H+ (R04880, EC 1.1.1.1). Catalysed by alcohol dehydrogenase: 109838421, 109849168; S-(hydroxymethyl)glutathione dehydrogenase / alcohol dehydrogenase: 109833970, 109848448; alcohol dehydrogenase class-P: 109838421, 109849168, 109823954, 109830273.
* L-Glutamate 5-semialdehyde <=> L-Glutamate. L-Glutamate 5-semialdehyde + NAD+ + H2O <=> L-Glutamate + NADH + H+ (R00245, EC 1.2.1.88). Catalysed by 1-pyrroline-5-carboxylate dehydrogenase: 109820348, 109828298, 109843548, 109846305.
* 3'-Phosphoadenylyl sulfate <=> Adenylyl sulfate. 3'-Phosphoadenylyl sulfate + H2O <=> Adenylyl sulfate + Orthophosphate (R00508, EC 3.1.3.7). Catalysed by 3'(2'), 5'-bisphosphate nucleotidase: 109820477, 109850347; 3'(2'), 5'-bisphosphate nucleotidase / inositol polyphosphate 1-phosphatase: 109824316.
* alpha-D-Galactose 1-phosphate <=> UDP-alpha-D-galactose. UTP + alpha-D-Galactose 1-phosphate <=> Diphosphate + UDP-alpha-D-galactose (R00502, EC 2.7.7.64). Catalysed by UDP-sugar pyrophosphorylase: 109850719.
* UDP-L-arabinose <=> UDP-L-arabinofuranose (R09009, EC 5.4.99.30). Catalysed by reversibly glycosylated polypeptide / UDP-arabinopyranose mutase: 109819396, 109834448, 109837666, 109841379, 109849488.
* Arabinan <=> L-Arabinose. Arabinan + H2O <=> Arabinan + L-Arabinose (R01762, EC 3.2.1.55). Catalysed by alpha-L-arabinofuranosidase: 109827140, 109831117, 109831318.
* UDP-D-galacturonate <=> Pectin. n UDP-D-galacturonate <=> n UDP + Pectin (R05191, EC 2.4.1.43). Catalysed by alpha-1,4-galacturonosyltransferase: 109821482, 109823866, 109832452, 109833023, 109834268, 109835443, 109836897, 109837249, 109840181, 109842884, 109843957, 109845138, 109848698, 109848866, 109851542.
* Lactose <=> alpha-D-Glucose + D-Galactose. Lactose + H2O <=> alpha-D-Glucose + D-Galactose (R01678, EC 3.2.1.23). Catalysed by beta-galactosidase: 109840411; beta-galactosidase: 109820812.
* UDP-alpha-D-galactose <=> alpha-D-Galactosyl-(1->3)-1D-myo-inositol. UDP-alpha-D-galactose + myo-Inositol <=> UDP + alpha-D-Galactosyl-(1->3)-1D-myo-inositol (R01192, EC 2.4.1.123). Catalysed by inositol 3-alpha-galactosyltransferase: 109821855, 109842837, 109846972.
* alpha-D-Galactosyl-(1->3)-1D-myo-inositol <=> Raffinose. alpha-D-Galactosyl-(1->3)-1D-myo-inositol + Sucrose <=> myo-Inositol + Raffinose (R02411, EC 2.4.1.82). Catalysed by raffinose synthase: 109833384, 109835748, 109839068, 109840183.
* Raffinose <=> Sucrose. Raffinose + H2O <=> D-Galactose + Sucrose (R01103, EC 3.2.1.22). Catalysed by alpha-galactosidase: 109830043, 109839609.
* Raffinose <=> Melibiose. Raffinose + H2O <=> Melibiose + D-Fructose (R02410, EC 3.2.1.26). Catalysed by beta-fructofuranosidase: 109819545, 109823677, 109826328, 109830423, 109851216; beta-fructofuranosidase: 109820695, 109823667, 109825115, 109830435, 109831908, 109838765, 109839626, 109849359.
* Melibiose <=> D-Glucose. Melibiose + H2O <=> D-Galactose + D-Glucose (R01101, EC 3.2.1.22). Catalysed by alpha-galactosidase: 109830043, 109839609.
* Raffinose <=> Stachyose. alpha-D-Galactosyl-(1->3)-1D-myo-inositol + Raffinose <=> myo-Inositol + Stachyose (R03418, EC 2.4.1.67). Catalysed by stachyose synthetase: 109821609, 109831432.
* Stachyose <=> D-Gal alpha 1->6D-Gal alpha 1->6D-Glucose. Stachyose + H2O <=> D-Gal alpha 1->6D-Gal alpha 1->6D-Glucose + D-Fructose (R03635, EC 3.2.1.26). Catalysed by beta-fructofuranosidase: 109819545, 109823677, 109826328, 109830423, 109851216; beta-fructofuranosidase: 109820695, 109823667, 109825115, 109830435, 109831908, 109838765, 109839626, 109849359.
* D-Gal alpha 1->6D-Gal alpha 1->6D-Glucose <=> D-Galactose. D-Gal alpha 1->6D-Gal alpha 1->6D-Glucose + H2O <=> D-Galactose + Melibiose (R05549, EC 3.2.1.22). Catalysed by alpha-galactosidase: 109830043, 109839609.
* Raffinose <=> Stachyose. Stachyose + H2O <=> Raffinose + D-Galactose (R03634, EC 3.2.1.22). Catalysed by alpha-galactosidase: 109830043, 109839609.
* 1-Alkyl-2-acylglycerol <=> 1-Alkyl-2-acylglycerophosphoethanolamine. CDP-ethanolamine + 1-Alkyl-2-acylglycerol <=> CMP + 1-Alkyl-2-acylglycerophosphoethanolamine (R06364, EC 2.7.8.1). Catalysed by ethanolaminephosphotransferase: 109831674, 109837807.
* sn-Glycerol 3-phosphate <=> Glycerol. sn-Glycerol 3-phosphate + H2O <=> Glycerol + Orthophosphate (R00841, EC 3.1.3.21). Catalysed by (DL)-glycerol-3-phosphatase: 109841328.
* sn-Glycerol 3-phosphate <=> Glycerone phosphate. sn-Glycerol 3-phosphate + NAD+ <=> Glycerone phosphate + NADH + H+ (R00842, EC 1.1.1.8). Catalysed by glycerol-3-phosphate dehydrogenase (NAD+): 109821786, 109823885, 109829446, 109830058, 109831669, 109849393.
* sn-Glycerol 3-phosphate <=> Glycerol. ATP + Glycerol <=> ADP + sn-Glycerol 3-phosphate (R00847, EC 2.7.1.30). Catalysed by glycerol kinase: 109835736.
* sn-Glycerol 3-phosphate <=> Glycerone phosphate. sn-Glycerol 3-phosphate + FAD <=> Glycerone phosphate + FADH2 (R00848, EC 1.1.5.3). Catalysed by glycerol-3-phosphate dehydrogenase: 109837183.
* 2-Acetyl-1-alkyl-sn-glycero-3-phosphocholine <=> 1-Organyl-2-lyso-sn-glycero-3-phosphocholine. Acetyl-CoA + 1-Organyl-2-lyso-sn-glycero-3-phosphocholine <=> CoA + 2-Acetyl-1-alkyl-sn-glycero-3-phosphocholine (R03437, EC 2.3.1.67). Catalysed by lysophosphatidylcholine acyltransferase / lyso-PAF acetyltransferase: 109821470; lysophospholipid acyltransferase: 109819611, 109834834.
* 1-Organyl-2-lyso-sn-glycero-3-phosphocholine <=> 1-Radyl-2-acyl-sn-glycero-3-phosphocholine. Acyl-CoA + 1-Organyl-2-lyso-sn-glycero-3-phosphocholine <=> CoA + 1-Radyl-2-acyl-sn-glycero-3-phosphocholine (R03438, EC 2.3.1.23). Catalysed by lysophosphatidylcholine acyltransferase / lyso-PAF acetyltransferase: 109821470.
* 1-Organyl-2-lyso-sn-glycero-3-phosphocholine <=> 1-Radyl-2-acyl-sn-glycero-3-phosphocholine. 1-Radyl-2-acyl-sn-glycero-3-phosphocholine + H2O <=> 1-Organyl-2-lyso-sn-glycero-3-phosphocholine + Carboxylate (R07387, EC 3.1.1.4). Catalysed by secretory phospholipase A2: 109827356, 109850284; TAG lipase / steryl ester hydrolase / phospholipase A2 / LPA acyltransferase: 109831634, 109843607.
* 1,2-Diacyl-sn-glycerol <=> Phosphatidate. ATP + 1,2-Diacyl-sn-glycerol <=> ADP + Phosphatidate (R02240, EC 2.7.1.107). Catalysed by diacylglycerol kinase (ATP): 109828984, 109830169, 109834111, 109834469, 109840488, 109844430, 109846273, 109849197.
* 1,2-Diacyl-3-beta-D-galactosyl-sn-glycerol <=> 1,2-Diacyl-sn-glycerol. UDP-alpha-D-galactose + 1,2-Diacyl-sn-glycerol <=> UDP + 1,2-Diacyl-3-beta-D-galactosyl-sn-glycerol (R02691, EC 2.4.1.46). Catalysed by 1,2-diacylglycerol 3-beta-galactosyltransferase: 109820101, 109841163, 109844529.
* 1,2-Diacyl-sn-glycerol <=> Triacylglycerol. Phospholipid + 1,2-Diacyl-sn-glycerol <=> Lysophospholipid + Triacylglycerol (R05333, EC 2.3.1.158). Catalysed by phospholipid:diacylglycerol acyltransferase: 109823033, 109844472.
* 1,2-Diacyl-3-beta-D-galactosyl-sn-glycerol <=> Digalactosyl-diacylglycerol. 1,2-Diacyl-3-beta-D-galactosyl-sn-glycerol + UDP-alpha-D-galactose <=> Digalactosyl-diacylglycerol + UDP (R04469, EC 2.4.1.241). Catalysed by digalactosyldiacylglycerol synthase: 109820184, 109823818.
* 1,2-Diacyl-3-beta-D-galactosyl-sn-glycerol <=> 1,2-Diacyl-3-O-[beta-D-galactosyl-(1->6)-beta-D-galactosyl]-sn-glycerol. 2 1,2-Diacyl-3-beta-D-galactosyl-sn-glycerol <=> 1,2-Diacyl-3-O-[beta-D-galactosyl-(1->6)-beta-D-galactosyl]-sn-glycerol + 1,2-Diacyl-sn-glycerol (R04472, EC 2.4.1.184). Catalysed by galactolipid galactosyltransferase: 109831898.
* delta-Carotene <=> epsilon-Carotene (R07840, EC 5.5.1.18). Catalysed by lycopene epsilon-cyclase: 109835611.
* 3-(Methylthio)propanoate <=> 1,2-Dihydroxy-5-(methylthio)pent-1-en-3-one. 1,2-Dihydroxy-5-(methylthio)pent-1-en-3-one + Oxygen <=> 3-(Methylthio)propanoate + Formate + CO (R07363, EC 1.13.11.53). Catalysed by 1,2-dihydroxy-3-keto-5-methylthiopentene dioxygenase: 109820095, 109823326, 109831112, 109835359, 109835361.
* Phytic acid <=> 1-Diphosinositol pentakisphosphate. ATP + Phytic acid <=> ADP + 1-Diphosinositol pentakisphosphate (R05799, EC 2.7.4.24). Catalysed by inositol-hexakisphosphate/diphosphoinositol-pentakisphosphate 1-kinase: 109833738, 109848517.
* 5-PP-InsP5 <=> 1D-myo-Inositol 1,5-bis(diphosphate) 2,3,4,6-tetrakisphosphate. ATP + 5-PP-InsP5 <=> ADP + 1D-myo-Inositol 1,5-bis(diphosphate) 2,3,4,6-tetrakisphosphate (R08964, EC 2.7.4.24). Catalysed by inositol-hexakisphosphate/diphosphoinositol-pentakisphosphate 1-kinase: 109833738, 109848517.
* Pelargonidin <=> Pelargonidin 3-O-glucoside + UDP. Pelargonidin + UDP-glucose <=> Pelargonidin 3-O-glucoside + UDP (R06534, EC 2.4.1.115). Catalysed by anthocyanidin 3-O-glucosyltransferase: 109821966, 109841711.
* Lactosylceramide <=> Globotriaosylceramide. H2O + Globotriaosylceramide <=> D-Galactose + Lactosylceramide (R05961, EC 3.2.1.22). Catalysed by alpha-galactosidase: 109830043, 109839609.
* Globotriaosylceramide <=> Globoside. H2O + Globoside <=> N-Acetyl-D-galactosamine + Globotriaosylceramide (R05963, EC 3.2.1.52). Catalysed by hexosaminidase: 109833750, 109834941, 109839408, 109847574.
* Globoside <=> IV4-alpha-Gal-Gb4Cer. UDP-D-galactose + Globoside <=> UDP + IV4-alpha-Gal-Gb4Cer (R11376, EC 2.4.1.228). Catalysed by lactosylceramide 4-alpha-galactosyltransferase: 109820034.
* NORint <=> NOR2 antigen. UDP-D-galactose + NORint <=> UDP + NOR2 antigen (R11377, EC 2.4.1.228). Catalysed by lactosylceramide 4-alpha-galactosyltransferase: 109820034.
* GM2 <=> GM1. GM1 + H2O <=> GM2 + D-Galactose (R06010, EC 3.2.1.23). Catalysed by beta-galactosidase: 109820812.
* GM3 <=> GM2. GM2 + H2O <=> GM3 + N-Acetyl-D-galactosamine (R06004, EC 3.2.1.52). Catalysed by hexosaminidase: 109833750, 109834941, 109839408, 109847574.
* Pectate <=> D-Galacturonate. Pectate + H2O <=> D-Galacturonate + Pectate (R01982, EC 3.2.1.15, 3.2.1.67). Catalysed by polygalacturonase: 109820489, 109820962, 109822502, 109823192, 109823193, 109823194, 109823212, 109823369, 109824568, 109825396, 109825696, 109832201, 109835558, 109835975, 109838029, 109838078, 109838735, 109841828, 109849306; galacturan 1,4-alpha-galacturonidase: 109824168, 109828673, 109829438, 109829626, 109831490, 109838056, 109840935, 109842482, 109843205, 109850059.
* Pectate <=> 4-(4-Deoxy-alpha-D-gluc-4-enuronosyl)-D-galacturonate. Pectate <=> 4-(4-Deoxy-alpha-D-gluc-4-enuronosyl)-D-galacturonate + Pectate (R02361, EC 4.2.2.2). Catalysed by pectate lyase: 109827614, 109829659, 109830090, 109836501, 109839149, 109841926, 109843275, 109844841, 109847365, 109849372, 109850223.
